One subsystem of HS (PaulineGHG/aucomana), a genome-scale metabolic model of an organism or community that the file does not name: 7 reactions and 14 genes.

reaction | equation | compartment | EC | gene rule | PMID
phosphopyruvate hydratase | 2-phospho-D-glycerate <=> H2O + phosphoenolpyruvate | cytosol | - | (CP000802_1_2914) or (CP000802_1_1646) | -
pyruvate kinase I | H+ + phosphoenolpyruvate + ADP => pyruvate + ATP | cytosol | - | (CP000802_1_1749) or (CP000802_1_1941) | -
D-lactate dehydrogenase | (R)-lactate + NAD+ <=> pyruvate + NADH + H+ | cytosol | - | (CP000802_1_1462) or (CP000802_1_2258) | -
transketolase | D-erythrose 4-phosphate + D-xylulose 5-phosphate <=> β-D-fructofuranose 6-phosphate + D-glyceraldehyde 3-phosphate | cytosol | - | (CP000802_1_3090) or (CP000802_1_2583) | -
glyceraldehyde-3-phosphate dehydrogenase (phosphorylating) | D-glyceraldehyde 3-phosphate + phosphate + NAD+ <=> H+ + 3-phospho-D-glyceroyl phosphate + NADH | cytosol | - | (CP000802_1_1855) or (CP000802_1_1494) | -
phosphoglycerate kinase | 3-phospho-D-glycerate + ATP <=> 3-phospho-D-glyceroyl phosphate + ADP | cytosol | - | CP000802_1_3081 | -
2,3-bisphosphoglycerate-independent phosphoglycerate mutase | 2-phospho-D-glycerate <=> 3-phospho-D-glycerate | cytosol | - | (CP000802_1_0806) or (CP000802_1_3826) or (CP000802_1_4629) | -

Genes: CP000802_1_2914, CP000802_1_1646, CP000802_1_3090, CP000802_1_2583, CP000802_1_0806, CP000802_1_3826, CP000802_1_4629, CP000802_1_1462, CP000802_1_2258, CP000802_1_1855, CP000802_1_1494, CP000802_1_1749, CP000802_1_1941, CP000802_1_3081

Subsystem: superpathway of glucose and xylose degradation